Degradation of flavonoids - Rhodovulum sp. MB263
KEGG pathway rhm00946
Organism: Rhodovulum sp. MB263 (Prokaryotes > Bacteria > Alphaproteobacteria > Rhodovulum)
The steps and any description are KEGG's general ones. This genome's genes are matched to them by orthology.
Class: Metabolism > Biosynthesis of other secondary metabolites

Flavonoids are polyphenolic compounds with the C6-C3-C6 skeleton structure. Natural flavonoids, including their O-glycoside and C-glycoside forms, are synthesized as plant secondary metabolites and thus ubiquitously found in foods of plant origin. Because of the potential health benefits of dietary flavonoids, there has been much interest in characterizing the involvement of gut microbiome and identifying key metabolites and their interactions. For example, equol metabolized from soy products is known to have estrogenic activity.

## Reactions
- Daidzin => Daidzein. Daidzin + H2O <=> Daidzein + beta-D-Glucose (R13051, EC 3.2.1.21). Catalysed by beta-glucosidase: B5V46_10855; beta-glucosidase: B5V46_08960.
- Genistin => Genistein. Genistin + H2O <=> Genistein + beta-D-Glucose (R13052, EC 3.2.1.21). Catalysed by beta-glucosidase: B5V46_10855; beta-glucosidase: B5V46_08960.
- Isoquercitrin => Quercetin. Isoquercitrin + H2O <=> Quercetin + beta-D-Glucose (R13065, EC 3.2.1.21). Catalysed by beta-glucosidase: B5V46_10855; beta-glucosidase: B5V46_08960.
- Naringenin 7-O-beta-D-glucoside => Naringenin. Naringenin 7-O-beta-D-glucoside + H2O <=> Naringenin + beta-D-Glucose (R13081, EC 3.2.1.21). Catalysed by beta-glucosidase: B5V46_10855; beta-glucosidase: B5V46_08960.
